# 2-Oxocarboxylic acid metabolism - Salegentibacter mishustinae
KEGG pathway smis01210
Organism: Salegentibacter mishustinae (Prokaryotes > Bacteria > Bacteroidota > Salegentibacter)
The steps and any description are KEGG's general ones. This genome's genes are matched to them by orthology.
Class: Pathway map

[Valine/isoleucine biosynthesis, pyruvate => valine / 2-oxobutanoate => isoleucine (module M00019, complete in this genome)]
1. Pyruvate => (S)-2-Acetolactate. (S)-2-Acetolactate + CO2 <=> 2 Pyruvate (R00226, EC 2.2.1.6). Catalysed by acetolactate synthase I/II/III large subunit: ilvB (LDL76_16475); acetolactate synthase I/III small subunit: ilvN (LDL76_16470).
2. (S)-2-Acetolactate <=> 3-Hydroxy-3-methyl-2-oxobutanoic acid (R05071, EC 1.1.1.86). Catalysed by ketol-acid reductoisomerase: ilvC (LDL76_16465).
3. 3-Hydroxy-3-methyl-2-oxobutanoic acid => (R)-2,3-Dihydroxy-3-methylbutanoate. (R)-2,3-Dihydroxy-3-methylbutanoate + NADP+ <=> 3-Hydroxy-3-methyl-2-oxobutanoic acid + NADPH + H+ (R04440, EC 1.1.1.86). Catalysed by ketol-acid reductoisomerase: ilvC.
* Alternative to steps 2-3: (S)-2-Acetolactate => (R)-2,3-Dihydroxy-3-methylbutanoate. (R)-2,3-Dihydroxy-3-methylbutanoate + NADP+ <=> (S)-2-Acetolactate + NADPH + H+ (R04439, EC 1.1.1.86). Catalysed by ketol-acid reductoisomerase: ilvC.
4. (R)-2,3-Dihydroxy-3-methylbutanoate => 3-Methyl-2-oxobutanoic acid. (R)-2,3-Dihydroxy-3-methylbutanoate <=> 3-Methyl-2-oxobutanoic acid + H2O (R04441, EC 4.2.1.9). Catalysed by dihydroxy-acid dehydratase: ilvD (LDL76_16480).
5. 3-Methyl-2-oxobutanoic acid <=> L-Valine. L-Valine + 2-Oxoglutarate <=> 3-Methyl-2-oxobutanoic acid + L-Glutamate (R01214, EC 2.6.1.42). Catalysed by branched-chain amino acid aminotransferase: LDL76_10120, LDL76_13630.
6. New starting compound: 2-Oxobutanoate => (S)-2-Aceto-2-hydroxybutanoate. Pyruvate + 2-Oxobutanoate <=> (S)-2-Aceto-2-hydroxybutanoate + CO2 (R08648, EC 2.2.1.6). Catalysed by acetolactate synthase I/II/III large subunit: ilvB; acetolactate synthase I/III small subunit: ilvN.
7. (S)-2-Aceto-2-hydroxybutanoate <=> (R)-3-Hydroxy-3-methyl-2-oxopentanoate (R05069, EC 1.1.1.86). Catalysed by ketol-acid reductoisomerase: ilvC.
8. (R)-3-Hydroxy-3-methyl-2-oxopentanoate => (R)-2,3-Dihydroxy-3-methylpentanoate. (R)-2,3-Dihydroxy-3-methylpentanoate + NADP+ <=> (R)-3-Hydroxy-3-methyl-2-oxopentanoate + NADPH + H+ (R05068, EC 1.1.1.86). Catalysed by ketol-acid reductoisomerase: ilvC.
9. (R)-2,3-Dihydroxy-3-methylpentanoate => (S)-3-Methyl-2-oxopentanoic acid. (R)-2,3-Dihydroxy-3-methylpentanoate <=> (S)-3-Methyl-2-oxopentanoic acid + H2O (R05070, EC 4.2.1.9). Catalysed by dihydroxy-acid dehydratase: ilvD.
10. (S)-3-Methyl-2-oxopentanoic acid <=> L-Isoleucine. L-Isoleucine + 2-Oxoglutarate <=> (S)-3-Methyl-2-oxopentanoic acid + L-Glutamate (R02199, EC 2.6.1.42). Catalysed by branched-chain amino acid aminotransferase: LDL76_10120, LDL76_13630.

[Citrate cycle, first carbon oxidation, oxaloacetate => 2-oxoglutarate (module M00010, complete in this genome)]
1. Oxaloacetate + Acetyl-CoA => Citrate. Citrate + CoA <=> Acetyl-CoA + H2O + Oxaloacetate (R00351, EC 2.3.3.1). Catalysed by citrate synthase: LDL76_02410.
2. Citrate => Isocitrate. Citrate <=> cis-Aconitate + H2O (R01325, EC 4.2.1.3). Catalysed by aconitate hydratase A / 2-methylisocitrate dehydratase: LDL76_00255. Then: Isocitrate <=> cis-Aconitate + H2O (R01900, EC 4.2.1.3). Catalysed by aconitate hydratase A / 2-methylisocitrate dehydratase: LDL76_00255. Alternatively: Citrate <=> Isocitrate (R01324, EC 4.2.1.3). Catalysed by aconitate hydratase A / 2-methylisocitrate dehydratase: LDL76_00255.
3. Isocitrate => 2-Oxoglutarate. Isocitrate + NADP+ <=> Oxalosuccinate + NADPH + H+ (R01899, EC 1.1.1.42). Catalysed by isocitrate dehydrogenase: LDL76_00065. Then: Oxalosuccinate <=> 2-Oxoglutarate + CO2 (R00268, EC 1.1.1.42). Catalysed by isocitrate dehydrogenase: LDL76_00065. Alternatively: Isocitrate + NADP+ <=> 2-Oxoglutarate + CO2 + NADPH + H+ (R00267, EC 1.1.1.42). Catalysed by isocitrate dehydrogenase: LDL76_00065.

[Leucine biosynthesis, 2-oxoisovalerate => 2-oxoisocaproate (module M00432, complete in this genome)]
1. 3-Methyl-2-oxobutanoic acid + Acetyl-CoA => alpha-Isopropylmalate. alpha-Isopropylmalate + CoA <=> Acetyl-CoA + 3-Methyl-2-oxobutanoic acid + H2O (R01213, EC 2.3.3.13). Catalysed by 2-isopropylmalate synthase: LDL76_16395.
2. alpha-Isopropylmalate => (2R,3S)-3-Isopropylmalate. alpha-Isopropylmalate <=> 2-Isopropylmaleate + H2O (R03968, EC 4.2.1.33). Catalysed by 3-isopropylmalate/(R)-2-methylmalate dehydratase large subunit: leuC (LDL76_16400); 3-isopropylmalate/(R)-2-methylmalate dehydratase small subunit: leuD (LDL76_16405). Then: (2R,3S)-3-Isopropylmalate <=> 2-Isopropylmaleate + H2O (R04001, EC 4.2.1.33). Catalysed by 3-isopropylmalate/(R)-2-methylmalate dehydratase large subunit: leuC; 3-isopropylmalate/(R)-2-methylmalate dehydratase small subunit: leuD.
3. (2R,3S)-3-Isopropylmalate => 4-Methyl-2-oxopentanoate. (2R,3S)-3-Isopropylmalate + NAD+ <=> (2S)-2-Isopropyl-3-oxosuccinate + NADH + H+ (R04426, EC 1.1.1.85). Catalysed by 3-isopropylmalate dehydrogenase: leuB (LDL76_16410). Then: 4-Methyl-2-oxopentanoate + CO2 <=> (2S)-2-Isopropyl-3-oxosuccinate (R01652). Non-enzymatic.

[Ornithine biosynthesis, glutamate => ornithine (module M00028, partly present)]
1. L-Glutamate => N-Acetyl-L-glutamate. Reaction R00259. No gene is listed for this step.
2. N-Acetyl-L-glutamate => N-Acetyl-L-glutamate 5-phosphate. ATP + N-Acetyl-L-glutamate <=> ADP + N-Acetyl-L-glutamate 5-phosphate (R02649, EC 2.7.2.8). Catalysed by acetylglutamate kinase: argB (LDL76_16425).
3. N-Acetyl-L-glutamate 5-phosphate => N-Acetyl-L-glutamate 5-semialdehyde. N-Acetyl-L-glutamate 5-semialdehyde + Orthophosphate + NADP+ <=> N-Acetyl-L-glutamate 5-phosphate + NADPH + H+ (R03443, EC 1.2.1.38). Catalysed by N-acetyl-gamma-glutamyl-phosphate reductase: argC (LDL76_16445).
4. N-Acetyl-L-glutamate 5-semialdehyde => N-Acetylornithine. N-Acetylornithine + 2-Oxoglutarate <=> N-Acetyl-L-glutamate 5-semialdehyde + L-Glutamate (R02283, EC 2.6.1.11). Catalysed by acetylornithine/N-succinyldiaminopimelate aminotransferase: LDL76_16435, LDL76_17105.
5. N-Acetylornithine => L-Ornithine. N-Acetylornithine + H2O <=> Acetate + L-Ornithine (R00669, EC 3.5.1.16). Catalysed by acetylornithine deacetylase: LDL76_16420.

[Isoleucine biosynthesis, pyruvate => 2-oxobutanoate (module M00535, partly present)]
1. Pyruvate => (R)-2-Methylmalate. Reaction R07399. No gene is listed for this step.
2. (R)-2-Methylmalate => 2-Methylmaleate. (R)-2-Methylmalate <=> 2-Methylmaleate + H2O (R03896, EC 4.2.1.35). Catalysed by 3-isopropylmalate/(R)-2-methylmalate dehydratase large subunit: leuC; 3-isopropylmalate/(R)-2-methylmalate dehydratase small subunit: leuD.
3. 2-Methylmaleate => D-erythro-3-Methylmalate. 2-Methylmaleate + H2O <=> D-erythro-3-Methylmalate (R03898, EC 4.2.1.35). Catalysed by 3-isopropylmalate/(R)-2-methylmalate dehydratase large subunit: leuC; 3-isopropylmalate/(R)-2-methylmalate dehydratase small subunit: leuD.
4. D-erythro-3-Methylmalate => 2-Oxobutanoate. 2-Oxobutanoate + CO2 + NADH + H+ <=> D-erythro-3-Methylmalate + NAD+ (R00994, EC 1.1.1.85). Catalysed by 3-isopropylmalate dehydrogenase: leuB.

[Further reactions]
* L-Aspartate => 4-Phospho-L-aspartate. ATP + L-Aspartate <=> ADP + 4-Phospho-L-aspartate (R00480, EC 2.7.2.4). Catalysed by aspartate kinase: LDL76_04150, LDL76_13945.
* 4-Phospho-L-aspartate => L-Aspartate 4-semialdehyde. L-Aspartate 4-semialdehyde + Orthophosphate + NADP+ <=> 4-Phospho-L-aspartate + NADPH + H+ (R02291, EC 1.2.1.11). Catalysed by aspartate-semialdehyde dehydrogenase: LDL76_04965.
* Links 2-Oxoglutarate + L-Phenylalanine and L-Glutamate + Phenylpyruvate. L-Phenylalanine + 2-Oxoglutarate <=> Phenylpyruvate + L-Glutamate (R00694, EC 2.6.1.1). Catalysed by aspartate aminotransferase: LDL76_09105, LDL76_10485.
* Links 2-Oxoglutarate + L-Tyrosine and L-Glutamate + 3-(4-Hydroxyphenyl)pyruvate. L-Tyrosine + 2-Oxoglutarate <=> 3-(4-Hydroxyphenyl)pyruvate + L-Glutamate (R00734, EC 2.6.1.1). Catalysed by aspartate aminotransferase: LDL76_09105, LDL76_10485.
* 2-Oxoglutarate => Succinyl-CoA. 2-Oxoglutarate + CoA + NAD+ <=> Succinyl-CoA + CO2 + NADH + H+ (R08549, EC 1.2.1.105). Catalysed by 2-oxoglutarate dehydrogenase E1 component: LDL76_06575; dihydrolipoyl dehydrogenase: lpdA (LDL76_04500), lpdA (LDL76_07675), lpdA (LDL76_11535), lpdA (LDL76_11870); 2-oxoglutarate dehydrogenase E2 component (dihydrolipoamide succinyltransferase): odhB (LDL76_06580), LDL76_10980.
* 2-Oxoadipate => Glutaryl-CoA. 2-Oxoadipate + CoA + NAD+ <=> Glutaryl-CoA + CO2 + NADH + H+ (R01933, EC 1.2.1.-). Catalysed by dihydrolipoyl dehydrogenase: lpdA; 2-oxoglutarate dehydrogenase E2 component (dihydrolipoamide succinyltransferase): odhB, LDL76_10980.
* Pyruvate => Acetyl-CoA. Pyruvate + CoA + NAD+ <=> Acetyl-CoA + CO2 + NADH + H+ (R00209, EC 1.2.1.104). Catalysed by pyruvate dehydrogenase E1 component subunit alpha: pdhA (LDL76_02790); pyruvate dehydrogenase E1 component subunit beta: LDL76_08180; pyruvate dehydrogenase E1 component: aceE (LDL76_04510); dihydrolipoyl dehydrogenase: lpdA; pyruvate dehydrogenase E2 component (dihydrolipoyllysine-residue acetyltransferase): LDL76_02785, LDL76_04505.
* 3-Methyl-2-oxobutanoic acid => 2-Methylpropanoyl-CoA. 3-Methyl-2-oxobutanoic acid + CoA + NAD+ <=> 2-Methylpropanoyl-CoA + CO2 + NADH + H+ (R01210, EC 1.2.1.25). Catalysed by dihydrolipoyl dehydrogenase: lpdA; 2-oxoisovalerate dehydrogenase E1 component: LDL76_14550.
* 2-Oxobutanoate <=> (S)-2-Aminobutanoate. (S)-2-Aminobutanoate + 2-Oxoglutarate <=> 2-Oxobutanoate + L-Glutamate (R10991, EC 2.6.1.42). Catalysed by branched-chain amino acid aminotransferase: LDL76_10120, LDL76_13630.
* (S)-3-Methyl-2-oxopentanoic acid => (S)-2-Methylbutanoyl-CoA. (S)-3-Methyl-2-oxopentanoic acid + CoA + NAD+ <=> (S)-2-Methylbutanoyl-CoA + CO2 + NADH + H+ (R03171, EC 1.2.1.25). Catalysed by dihydrolipoyl dehydrogenase: lpdA; 2-oxoisovalerate dehydrogenase E1 component: LDL76_14550.
* Oxaloacetate <=> L-Aspartate. L-Aspartate + 2-Oxoglutarate <=> Oxaloacetate + L-Glutamate (R00355, EC 2.6.1.1). Catalysed by aspartate aminotransferase: LDL76_09105, LDL76_10485.
* alpha-Isopropylmalate => (2R,3S)-3-Isopropylmalate. (2R,3S)-3-Isopropylmalate <=> alpha-Isopropylmalate (R10170, EC 4.2.1.33). Catalysed by 3-isopropylmalate/(R)-2-methylmalate dehydratase large subunit: leuC; 3-isopropylmalate/(R)-2-methylmalate dehydratase small subunit: leuD.
* (2R,3S)-3-Isopropylmalate => 4-Methyl-2-oxopentanoate. (2R,3S)-3-Isopropylmalate + NAD+ <=> 4-Methyl-2-oxopentanoate + CO2 + NADH + H+ (R10052, EC 1.1.1.85). Catalysed by 3-isopropylmalate dehydrogenase: leuB.
* 4-Methyl-2-oxopentanoate <=> L-Leucine. L-Leucine + 2-Oxoglutarate <=> 4-Methyl-2-oxopentanoate + L-Glutamate (R01090, EC 2.6.1.42). Catalysed by branched-chain amino acid aminotransferase: LDL76_10120, LDL76_13630.
* 4-Methyl-2-oxopentanoate => 3-Methylbutanoyl-CoA. 4-Methyl-2-oxopentanoate + CoA + NAD+ <=> 3-Methylbutanoyl-CoA + CO2 + NADH + H+ (R01651, EC 1.2.1.25). Catalysed by dihydrolipoyl dehydrogenase: lpdA; 2-oxoisovalerate dehydrogenase E1 component: LDL76_14550.
* 2-(2'-Methylthio)ethylmalic acid <=> 3-(2'-Methylthio)ethylmalic acid (R08620, EC 4.2.1.170). Catalysed by 3-isopropylmalate/(R)-2-methylmalate dehydratase large subunit: leuC.
* Links 2-Oxo-5-methylthiopentanoic acid and Homomethionine. 2-Oxo-5-methylthiopentanoic acid + L-Amino acid <=> Homomethionine + 2-Oxo acid (R08622, EC 2.6.1.-). Catalysed by branched-chain amino acid aminotransferase: LDL76_10120, LDL76_13630.
* 2-(3'-Methylthio)propylmalic acid <=> 3-(3'-Methylthio)propylmalic acid (R08624, EC 4.2.1.170). Catalysed by 3-isopropylmalate/(R)-2-methylmalate dehydratase large subunit: leuC.
* Links 2-Oxo-6-methylthiohexanoic acid and Dihomomethionine. 2-Oxo-6-methylthiohexanoic acid + L-Amino acid <=> Dihomomethionine + 2-Oxo acid (R08626, EC 2.6.1.-). Catalysed by branched-chain amino acid aminotransferase: LDL76_10120, LDL76_13630.
* 2-(4'-Methylthio)butylmalic acid <=> 3-(4'-Methylthio)butylmalic acid (R08628, EC 4.2.1.170). Catalysed by 3-isopropylmalate/(R)-2-methylmalate dehydratase large subunit: leuC.
* 2-(5'-Methylthio)pentylmalic acid <=> 3-(5'-Methylthio)pentylmalic acid (R08634, EC 4.2.1.170). Catalysed by 3-isopropylmalate/(R)-2-methylmalate dehydratase large subunit: leuC.
* 2-(6'-Methylthio)hexylmalic acid <=> 3-(6'-Methylthio)hexylmalic acid (R08641, EC 4.2.1.170). Catalysed by 3-isopropylmalate/(R)-2-methylmalate dehydratase large subunit: leuC.
* 2-(7'-Methylthio)heptylmalic acid <=> 3-(7'-Methylthio)heptylmalic acid (R08645, EC 4.2.1.170). Catalysed by 3-isopropylmalate/(R)-2-methylmalate dehydratase large subunit: leuC.

[Modules complete in this genome]
* Valine/isoleucine biosynthesis, pyruvate => valine / 2-oxobutanoate => isoleucine (M00019)
* Citrate cycle, first carbon oxidation, oxaloacetate => 2-oxoglutarate (M00010)
* Citrate cycle, second carbon oxidation, 2-oxoglutarate => oxaloacetate (M00011)
* Leucine biosynthesis, 2-oxoisovalerate => 2-oxoisocaproate (M00432)
* Pyruvate oxidation, pyruvate => acetyl-CoA (M00307)
